One subsystem of Eubacterium_eligens (ChildrenGutMicrobialGEMs), a genome-scale metabolic model of Lachnospira eligens: 5 reactions.

reaction | equation | compartment | EC | gene rule | PMID
carbamate hydro-lyase | 2 H+ + Carbamate <=> CO2 + NH3 | cyrosol | 3.5.1.110 | unknown gene | -
Nitrous-oxide:(acceptor) oxidoreductase (NO-forming) | H2O + NAD + Nitrous oxide => 2 H+ + NADH + 2 NO | cyrosol | 1.7.1.14 | unknown gene | -
Ferrocytochrome-c:oxygen oxidoreductase | H2O + Cytochrome c3+ + NO => 2 H+ + Cytochrome c2+ + Nitrite | cyrosol | 1.7.2.1 | unknown gene | -
Ammonia:ferredoxin oxidoreductase | 8 H+ + 6 Reducedferredoxin + Nitrite => 2 H2O + NH3 + 6 Oxidizedferredoxin | cyrosol | 1.7.7.1 | unknown gene | -
reduced ferredoxin:dinitrogen oxidoreductase (ATP-hydrolysing) | 6 H+ + 16 ADP + 16 Phosphate + 2 NH3 + 8 Oxidizedferredoxin + H2 => 16 ATP + 16 H2O + 8 Reducedferredoxin + N2 | cyrosol | 1.18.6.1 | unknown gene | -

Subsystem: Nitrogen metabolism